One subsystem of 762967.3 (emmamglass/ProbioticsAndWomensHealth), a genome-scale metabolic model of Sutterella parvirubra YIT 11816: 3 reactions and 3 genes.
The model file names no subsystems; reactions are grouped by the subsystem or pathway that their identifiers have in BiGG, VMH, KEGG or MetaCyc, so a group may be only a fragment of its pathway.
The model names genes by KEGG entries, such as sutt:SUTMEG_18310. These are probably homologs, not this organism's own genes.

1. (2-Aminoethyl)phosphonate:pyruvate aminotransferase, EC 2.6.1.37
   Ciliatine + Pyruvate <-> L-Alanine + Phosphonoacetaldehyde  (cytosol)
   Genes: sutt:SUTMEG_18310

2. 2-Phosphonoacetaldehyde phosphonohydrolase, EC 3.11.1.1
   Phosphonoacetaldehyde + H2O -> Phosphate + H+ + Acetaldehyde  (cytosol)
   Genes: sutt:SUTMEG_18320

3. Phosphonoacetate phosphonohydrolase, EC 3.11.1.2
   Fosfonet + H2O -> Phosphate + Acetate + H+  (cytosol)
   Genes: bof:FQV39_06790

Genes: sutt:SUTMEG_18310, bof:FQV39_06790, sutt:SUTMEG_18320

Subsystem: Phosphonate and phosphinate metabolism